Pathway: Degradation of flavonoids - Alteromonas mediterranea UM7
KEGG pathway amai00946
Organism: Alteromonas mediterranea UM7 (Prokaryotes > Bacteria > other Gammaproteobacteria > Alteromonas)
Derived from the reference map by orthology, which does not show that the pathway is active here.
Class: Metabolism > Biosynthesis of other secondary metabolites

Flavonoids are polyphenolic compounds with the C6-C3-C6 skeleton structure. Natural flavonoids, including their O-glycoside and C-glycoside forms, are synthesized as plant secondary metabolites and thus ubiquitously found in foods of plant origin. Because of the potential health benefits of dietary flavonoids, there has been much interest in characterizing the involvement of gut microbiome and identifying key metabolites and their interactions. For example, equol metabolized from soy products is known to have estrogenic activity.

Reactions:
  Daidzin => Daidzein. Daidzin + H2O <=> Daidzein + beta-D-Glucose (R13051, EC 3.2.1.21). Catalysed by beta-glucosidase: I635_19780, I635_18970; beta-glucosidase: I635_18980.
  Genistin => Genistein. Genistin + H2O <=> Genistein + beta-D-Glucose (R13052, EC 3.2.1.21). Catalysed by beta-glucosidase: I635_19780, I635_18970; beta-glucosidase: I635_18980.
  Isoquercitrin => Quercetin. Isoquercitrin + H2O <=> Quercetin + beta-D-Glucose (R13065, EC 3.2.1.21). Catalysed by beta-glucosidase: I635_19780, I635_18970; beta-glucosidase: I635_18980.
  Naringenin 7-O-beta-D-glucoside => Naringenin. Naringenin 7-O-beta-D-glucoside + H2O <=> Naringenin + beta-D-Glucose (R13081, EC 3.2.1.21). Catalysed by beta-glucosidase: I635_19780, I635_18970; beta-glucosidase: I635_18980.
